A KEGG organism pathway
Organism: Candidatus Phytoplasma australasiaticum subsp. australasiaticum (Prokaryotes > Bacteria > Mycoplasmatota > Phytoplasma)
Genes are placed on KEGG's reference pathway by orthology. The organism may not use every step.
Only part of this genome's gene assignments is listed here.

Reaction sequence 1 (genes listed for only part of it):
1. UMP <=> UDP. ATP + UMP <=> ADP + UDP (R00158, EC 2.7.4.22). Catalysed by uridylate kinase: pyrH (H7685_002230).
2. UDP <=> UTP. Reaction R00156.
3. UTP => CTP. ATP + UTP + Ammonia <=> ADP + Orthophosphate + CTP (R00571, EC 6.3.4.2). Catalysed by CTP synthase: H7685_002535. Alternatively: ATP + UTP + L-Glutamine + H2O <=> ADP + Orthophosphate + CTP + L-Glutamate (R00573, EC 6.3.4.2). Catalysed by CTP synthase: H7685_002535.
4. CTP <=> CDP. Reaction R00570.

Further reactions:
  L-Glutamate => L-Glutamyl-tRNA(Glu). tRNA(Glu) + L-Glutamate + ATP <=> L-Glutamyl-tRNA(Glu) + Diphosphate + AMP (R05578, EC 6.1.1.17, 6.1.1.24). Catalysed by glutamyl-tRNA synthetase: gltX (H7685_000340).
  Deamino-NAD+ => NAD+. ATP + Deamino-NAD+ + L-Glutamine + H2O <=> AMP + Diphosphate + NAD+ + L-Glutamate (R00257, EC 6.3.5.1). Catalysed by NAD+ synthase (glutamine-hydrolysing): H7685_000860.
  Dihydrofolate <=> Tetrahydrofolate. Tetrahydrofolate + NAD+ <=> Dihydrofolate + NADH + H+ (R00936, EC 1.5.1.3). Catalysed by dihydrofolate reductase: H7685_001800.
  Dihydrofolate <=> Tetrahydrofolate. Tetrahydrofolate + NADP+ <=> Dihydrofolate + NADPH + H+ (R00939, EC 1.5.1.3). Catalysed by dihydrofolate reductase: H7685_001800.
  AMP => ADP. ATP + AMP <=> 2 ADP (R00127, EC 2.7.4.3). Catalysed by adenylate kinase: H7685_000570.
  Tetrahydrofolate => 5,10-Methylenetetrahydrofolate. 5,10-Methylenetetrahydrofolate + Glycine + H2O <=> Tetrahydrofolate + L-Serine (R00945, EC 2.1.2.1). Catalysed by glycine hydroxymethyltransferase: H7685_002410.
  Dihydrofolate <=> Folate. Dihydrofolate + NAD+ <=> Folate + NADH + H+ (R02235, EC 1.5.1.3). Catalysed by dihydrofolate reductase: H7685_001800.
  Folate => Tetrahydrofolate. Tetrahydrofolate + 2 NAD+ <=> Folate + 2 NADH + 2 H+ (R00937, EC 1.5.1.3). Catalysed by dihydrofolate reductase: H7685_001800.
  Folate => Tetrahydrofolate. Tetrahydrofolate + 2 NADP+ <=> Folate + 2 NADPH + 2 H+ (R00940, EC 1.5.1.3). Catalysed by dihydrofolate reductase: H7685_001800.
  Dihydrofolate <=> Folate. Dihydrofolate + NADP+ <=> Folate + NADPH + H+ (R02236, EC 1.5.1.3). Catalysed by dihydrofolate reductase: H7685_001800.
  Enzyme N6-(dihydrolipoyl)lysine <=> Enzyme N6-(lipoyl)lysine. Enzyme N6-(dihydrolipoyl)lysine + NAD+ <=> Enzyme N6-(lipoyl)lysine + NADH + H+ (R07618, EC 1.8.1.4). Catalysed by dihydrolipoyl dehydrogenase: lpdA (H7685_002110).
  L-Methionine => S-Adenosyl-L-methionine. Orthophosphate + Diphosphate + S-Adenosyl-L-methionine <=> ATP + L-Methionine + H2O (R00177, EC 2.5.1.6). Catalysed by S-adenosylmethionine synthetase: metK (H7685_000160).
  Octanoic acid => [Lipoyl-carrier protein E2]-N6-octanoyl-L-lysine. ATP + Octanoic acid + Lipoyl-carrier protein E2 <=> [Lipoyl-carrier protein E2]-N6-octanoyl-L-lysine + AMP + Diphosphate (R12429, EC 6.3.1.20). Catalysed by lipoate---protein ligase: H7685_001765.
  7,8-Dihydrobiopterin => Tetrahydrobiopterin. Tetrahydrobiopterin + NADP+ <=> 7,8-Dihydrobiopterin + NADPH + H+ (R11765, EC 1.5.1.3). Catalysed by dihydrofolate reductase: H7685_001800.

The pathway described above: Biosynthesis of cofactors - Candidatus Phytoplasma australasiaticum subsp. australasiaticum
KEGG pathway pphs01240
Class: Pathway map
